A KEGG organism pathway
Organism: Sulfitobacter sp. OXR-159 (Prokaryotes > Bacteria > Alphaproteobacteria > Sulfitobacter)
Derived from the reference map by orthology, which does not show that the pathway is active here.
Only part of this genome's gene assignments is listed here.

[Reactions]
* L-Histidinol => L-Histidinal. L-Histidinol + NAD+ <=> L-Histidinal + NADH + H+ (R03012, EC 1.1.1.23). Catalysed by histidinol dehydrogenase: hisD (T8A63_15065).
* L-Histidinal => L-Histidine. L-Histidinal + H2O + NAD+ <=> L-Histidine + NADH + H+ (R01163, EC 1.1.1.23). Catalysed by histidinol dehydrogenase: hisD.
* Urocanate => 4-Imidazolone-5-propanoate. 4-Imidazolone-5-propanoate <=> Urocanate + H2O (R02914, EC 4.2.1.49). Catalysed by urocanate hydratase: hutU (T8A63_13255).

This pathway is Histidine metabolism - Sulfitobacter sp. OXR-159.
KEGG pathway sulq00340
Class: Metabolism > Amino acid metabolism
